Purine metabolism in Methanosarcina barkeri str. Fusaro
Subsystem of Methanosarcina_barkeri_str._fusaro_SEED_model (yw595/SEED), a genome-scale metabolic model of Methanosarcina barkeri str. Fusaro. It holds 37 reactions and 23 genes.
The model file names no subsystems; reactions are grouped by the subsystem or pathway that their identifiers have in BiGG, VMH, KEGG or MetaCyc, so a group may be only a fragment of its pathway.

1. Adenine aminohydrolase (rxn00926_2), EC 3.5.4.2
   H2O + H+ + Adenine → NH3 + HYXN  (cytosol)
   Genes: MBd0290

2. IMP:pyrophosphate phosphoribosyltransferase (rxn00836_2), EC 2.4.2.8
   PRPP + HYXN → PPi + IMP  (cytosol)
   Genes: MBd2280orMBd4960

3. IMP:L-aspartate ligase (GDP-forming) (rxn00838_2), EC 6.3.4.4
   GTP + L-Aspartate + IMP → Phosphate + GDP + 2 H+ + Adenylosuccinate  (cytosol)
   Genes: MBd3260

4. N6-(1,2-Dicarboxyethyl)AMP AMP-lyase (rxn00800_2), EC 4.3.2.2
   Adenylosuccinate → AMP + Fumarate  (cytosol)
   Genes: MBd4683

5. IMP 1,2-hydrolase (decyclizing) (rxn00832_2), EC 2.1.2.3, 3.5.4.10
   H2O + IMP ⇌ FAICAR  (cytosol)
   Genes: MBd4236

6. 10-Formyltetrahydrofolate:5'-phosphoribosyl-5-amino-4- (rxn03137_2), EC 2.1.2.3
   10-Formyltetrahydrofolate + AICAR ⇌ Tetrahydrofolate + FAICAR  (cytosol)
   Genes: MBd4236

7. 10-Formyltetrahydrofolate:5'-phosphoribosylglycinamide (rxn03004_2), EC 2.1.2.2
   10-Formyltetrahydrofolate + GAR ⇌ H+ + Tetrahydrofolate + N-Formyl-GAR  (cytosol)
   Genes: MBd5061orMBd1055

8. 5'-Phosphoribosylformylglycinamide:L-glutamine amido-ligase (rxn03084_2), EC 6.3.5.3
   H2O + ATP + L-Glutamine + N-Formyl-GAR → ADP + Phosphate + L-Glutamate + H+ + 5'-Phosphoribosylformylglycinamidine  (cytosol)
   Genes: MBd1158orMBd4208

9. 2-(Formamido)-N1-(5-phosphoribosyl)acetamidine cyclo-ligase (rxn02937_2), EC 6.3.3.1
   ATP + 5'-Phosphoribosylformylglycinamidine → ADP + Phosphate + H+ + AIR  (cytosol)
   Genes: MBd4039

10. 5-amino-1-(5-phospho-D-ribosyl)imidazole:carbon-dioxide ligase (rxn05114_2), EC 6.3.4.18
   ATP + H2CO3 + AIR → ADP + Phosphate + 2 H+ + 5-phosphoribosyl-5-carboxyaminoimidazole  (cytosol)
   Genes: MBd2117orMBd4625orMBd2309

11. 5-carboxyamino-1-(5-phospho-D-ribosyl)imidazole carboxymutase (rxn05115_2), EC 5.4.99.18
   H+ + 5-phosphoribosyl-5-carboxyaminoimidazole ⇌ 5'-Phosphoribosyl-4-carboxy-5-aminoimidazole  (cytosol)
   Genes: MBd2117orMBd4625orMBd2309

12. 1-(5-Phosphoribosyl)-5-amino-4-carboxyimidazole:L-aspartate ligase (rxn03147_2), EC 6.3.2.6
   ATP + L-Aspartate + 5'-Phosphoribosyl-4-carboxy-5-aminoimidazole ⇌ ADP + Phosphate + 2 H+ + SAICAR  (cytosol)
   Genes: MBd4204

13. 1-(5'-Phosphoribosyl)-5-amino-4-(N-succinocarboxamide)-imidazole (rxn03136_2), EC 4.3.2.2
   SAICAR → Fumarate + AICAR  (cytosol)
   Genes: MBd4683

14. IMP:NAD+ oxidoreductase (rxn00834_2), EC 1.1.1.205
   H2O + NAD + IMP → NADH + H+ + XMP  (cytosol)
   Genes: MBd3418orMBd2319

15. Xanthosine-5'-phosphate:ammonia ligase (AMP-forming) (rxn00916_2), EC 6.3.4.1
   ATP + NH3 + XMP → PPi + AMP + H+ + GMP  (cytosol)
   Genes: MBd4526orMBd4955orMBd2779orMBd2739

16. ATP:(d)GMP phosphotransferase (rxn00239_2), EC 2.7.4.8
   ATP + GMP ⇌ ADP + GDP  (cytosol)
   Genes: unknown gene

17. Xanthosine-5'-phosphate:L-glutamine amido-ligase (AMP-forming) (rxn00917_2), EC 6.3.5.2
   H2O + ATP + L-Glutamine + XMP → PPi + AMP + L-Glutamate + H+ + GMP  (cytosol)
   Genes: MBd4526orMBd4955orMBd2779orMBd2739

18. ATP:AMP phosphotransferase (rxn00097_2), EC 2.7.4.3
   ATP + AMP ⇌ 2 ADP  (cytosol)
   Genes: MBd1516

19. ATP pyrophosphate-lyase (cyclizing) (rxn00065_2), EC 4.6.1.1
   ATP → PPi + cAMP  (cytosol)
   Genes: MBd4774

20. ATP:adenosine 5'-phosphotransferase (rxn00134_2), EC 2.7.1.74
   ATP + Adenosine → ADP + AMP  (cytosol)
   Genes: MBd1516

21. AMP:pyrophosphate phosphoribosyltransferase (rxn00139_2), EC 2.4.2.8
   PRPP + Adenine → PPi + AMP  (cytosol)
   Genes: MBd3687

22. ATP phosphohydrolase (protein-secreting) (rxn00062_2), EC 3.6.1.3
   H2O + ATP → ADP + Phosphate + H+  (cytosol)
   Genes: MBd3114

23. ATP:AMP phosphotransferase (rxn01127_2), EC 2.7.4.3
   ATP + dAMP ⇌ ADP + dADP  (cytosol)
   Genes: MBd1516

24. ATP:nucleoside-diphosphate phosphatransferase (rxn00839_2), EC 2.7.4.6
   ATP + dADP ⇌ ADP + dATP  (cytosol)
   Genes: MBd0062

25. 5-Phosphoribosylamine:pyrophosphate phosphoribosyltransferase (rxn00790_2), EC 2.4.2.14
   H2O + L-Glutamine + PRPP → PPi + L-Glutamate + 5-Phosphoribosylamine  (cytosol)
   Genes: MBd1572

26. 5-Phospho-D-ribosylamine:glycine ligase (ADP-forming) (rxn02895_2), EC 6.3.4.13
   ATP + Glycine + 5-Phosphoribosylamine ⇌ ADP + Phosphate + H+ + GAR  (cytosol)
   Genes: MBd1556

27. Guanine aminohydrolase (rxn01225_2), EC 3.5.4.3
   H2O + H+ + Guanine → NH3 + XAN  (cytosol)
   Genes: MBd2618

28. XMP:pyrophosphate phosphoribosyltransferase (rxn01544_2), EC 2.4.2.8
   PRPP + XAN → PPi + XMP  (cytosol)
   Genes: MBd2280orMBd4960

29. GMP:pyrophosphate phosphoribosyltransferase (rxn00915_2), EC 2.4.2.7
   PRPP + Guanine → PPi + GMP  (cytosol)
   Genes: (MBd2280orMBd4960)orMBd3687

30. ATP:nucleoside-diphosphate phosphatransferase (rxn00237_2), EC 2.7.4.6
   ATP + GDP ⇌ ADP + GTP  (cytosol)
   Genes: MBd0062

31. ATP:nucleoside-diphosphate phosphatransferase (rxn00515_2), EC 2.7.4.6
   ATP + IDP ⇌ ADP + ITP  (cytosol)
   Genes: MBd0062

32. GTP phosphohydrolase (vesicle-releasing) (rxn00241_2), EC 3.6.1.5
   H2O + GTP → Phosphate + GDP + H+  (cytosol)
   Genes: MBd3114

33. Ribonucleotide reductase: ADP (rxn05231_2), EC 1.17.4.1
   ADP + trdrd → H2O + dADP + trdox  (cytosol)
   Genes: MBd1454

34. Ribonucleotide reductase: GDP (rxn05233_2), EC 1.17.4.1
   GDP + trdrd → H2O + dGDP + trdox  (cytosol)
   Genes: MBd1454

35. ATP:nucleoside-diphosphate phosphatransferase (rxn01353_2), EC 2.7.4.6
   ATP + dGDP ⇌ ADP + dGTP  (cytosol)
   Genes: MBd0062

36. Ribonucleotide reductase: ATP (rxn05232_2), EC 1.17.4.2
   ATP + trdrd → H2O + dATP + trdox  (cytosol)
   Genes: MBd3342

37. Ribonucleotide reductase: GTP (rxn05234_2), EC 1.17.4.2
   GTP + trdrd → H2O + dGTP + trdox  (cytosol)
   Genes: MBd3342

Genes: MBd0290, MBd1516, MBd4774, MBd3687, MBd4683, MBd3260, MBd4236, MBd2117orMBd4625orMBd2309, MBd3114, MBd5061orMBd1055, MBd1572, MBd4526orMBd4955orMBd2779orMBd2739, MBd2618, MBd2280orMBd4960, orMBd3687, MBd3418orMBd2319, MBd0062, MBd1556, MBd4039, MBd4204, MBd1158orMBd4208, MBd1454, MBd3342